glycogen degradation II in an organism or community that the file does not name
Subsystem of TRUNC_050 (petemeng/metagenomics-best-practices), a genome-scale metabolic model of an organism or community that the file does not name. It holds 5 reactions and 2 genes.

1. D-Ribose 1,5-phosphomutase, EC 5.4.2.7
   Ribose 1-phosphate ⇌ ribose-5-phosphate  (cytosol)

2. 1,4-alpha-D-Glucan:orthophosphate alpha-D-glucosyltransferase, EC 2.4.1.1
   Phosphate + Starch → Glucose-1-phosphate + Amylose  (cytosol)
   Genes: TRUNC_050__k141_20443_112 or TRUNC_050__k141_21924_13

3. glycogen phosphorylase, EC 2.4.1.1
   Phosphate + branching glycogen ⇌ Glucose-1-phosphate + glycogen(n-1)branch  (cytosol)
   Genes: TRUNC_050__k141_20443_112 or TRUNC_050__k141_21924_13

4. D-Ribose 1,5-phosphomutase, EC 5.4.2.7
   Ribose 1-phosphate ⇌ alpha-D-Ribose 5-phosphate  (cytosol)

5. R06185, EC 2.4.1.1
   Phosphate + Dextrin → Glucose-1-phosphate + Amylose  (cytosol)
   Genes: TRUNC_050__k141_20443_112 or TRUNC_050__k141_21924_13

Genes: TRUNC_050__k141_20443_112, TRUNC_050__k141_21924_13